# Purine metabolism - Clostridium beijerinckii NCIMB 14988
KEGG pathway cbei00230
Organism: Clostridium beijerinckii NCIMB 14988 (Prokaryotes > Bacteria > Clostridia > Clostridium)
Projected from a reference pathway through KEGG orthologs, so not all of it need apply to this organism.
Class: Metabolism > Nucleotide metabolism

## Guanine ribonucleotide biosynthesis, IMP => GDP,GTP (module M00050, complete in this genome)
Step 1: IMP => Xanthosine 5'-phosphate. IMP + NAD+ + H2O <=> Xanthosine 5'-phosphate + NADH + H+ (R01130, EC 1.1.1.205). Catalysed by IMP dehydrogenase: LF65_00366, LF65_02426.
Step 2: Xanthosine 5'-phosphate => GMP. ATP + Xanthosine 5'-phosphate + Ammonia <=> AMP + Diphosphate + GMP (R01230, EC 6.3.5.2). Catalysed by GMP synthase (glutamine-hydrolysing): LF65_00367. Alternatively: ATP + Xanthosine 5'-phosphate + L-Glutamine + H2O <=> AMP + Diphosphate + GMP + L-Glutamate (R01231, EC 6.3.5.2). Catalysed by GMP synthase (glutamine-hydrolysing): LF65_00367.
Step 3: GMP <=> GDP. ATP + GMP <=> ADP + GDP (R00332, EC 2.7.4.8). Catalysed by guanylate kinase: LF65_01264.
Step 4: GDP <=> GTP. ATP + GDP <=> ADP + GTP (R00330, EC 2.7.4.6). Catalysed by nucleoside-diphosphate kinase: LF65_04751.

## Adenine ribonucleotide biosynthesis, IMP => ADP,ATP (module M00049, complete in this genome)
Step 1: IMP => N6-(1,2-Dicarboxyethyl)-AMP. GTP + IMP + L-Aspartate <=> GDP + Orthophosphate + N6-(1,2-Dicarboxyethyl)-AMP (R01135, EC 6.3.4.4). Catalysed by adenylosuccinate synthase: LF65_02391, LF65_05754.
Step 2: N6-(1,2-Dicarboxyethyl)-AMP => AMP. N6-(1,2-Dicarboxyethyl)-AMP <=> Fumarate + AMP (R01083, EC 4.3.2.2). Catalysed by adenylosuccinate lyase: LF65_01347.
Step 3: AMP <=> ADP. ATP + AMP <=> 2 ADP (R00127, EC 2.7.4.3). Catalysed by adenylate kinase: LF65_00209.
Step 4: ADP <=> ATP. ATP + NDP <=> ADP + Nucleoside triphosphate (R00331, EC 2.7.4.6). Catalysed by nucleoside-diphosphate kinase: LF65_04751.

## Deoxyribonucleotide biosynthesis, ADP/GDP/CDP/UDP => dATP/dGTP/dCTP/dUTP (module M00053, complete in this genome)
Step 1: ADP => dADP. dADP + Thioredoxin disulfide + H2O <=> Thioredoxin + ADP (R02017, EC 1.17.4.1). Catalysed by ribonucleoside-diphosphate reductase alpha chain: LF65_00232; ribonucleoside-diphosphate reductase beta chain: LF65_00233.
Step 2: dADP <=> dATP. ATP + dADP <=> ADP + dATP (R01137, EC 2.7.4.6). Catalysed by nucleoside-diphosphate kinase: LF65_04751.
Step 3: New starting compound: GDP => dGDP. dGDP + Thioredoxin disulfide + H2O <=> GDP + Thioredoxin (R02019, EC 1.17.4.1). Catalysed by ribonucleoside-diphosphate reductase alpha chain: LF65_00232; ribonucleoside-diphosphate reductase beta chain: LF65_00233.
Step 4: dGDP <=> dGTP. ATP + dGDP <=> ADP + dGTP (R01857, EC 2.7.4.6). Catalysed by nucleoside-diphosphate kinase: LF65_04751.
Step 5: New starting compound: CDP => dCDP. dCDP + Thioredoxin disulfide + H2O <=> Thioredoxin + CDP (R02024, EC 1.17.4.1). Catalysed by ribonucleoside-diphosphate reductase alpha chain: LF65_00232; ribonucleoside-diphosphate reductase beta chain: LF65_00233.
Step 6: dCDP => dCTP. ATP + dCDP <=> ADP + dCTP (R02326, EC 2.7.4.6). Catalysed by nucleoside-diphosphate kinase: LF65_04751.
Step 7: New starting compound: UDP => dUDP. dUDP + Thioredoxin disulfide + H2O <=> Thioredoxin + UDP (R02018, EC 1.17.4.1). Catalysed by ribonucleoside-diphosphate reductase alpha chain: LF65_00232; ribonucleoside-diphosphate reductase beta chain: LF65_00233.
Step 8: dUDP => dUTP. ATP + dUDP <=> ADP + dUTP (R02331, EC 2.7.4.6). Catalysed by nucleoside-diphosphate kinase: LF65_04751.

## De novo purine biosynthesis, PRPP + glutamine => IMP (module M00048, partly present)
Step 1: 5-Phospho-alpha-D-ribose 1-diphosphate + L-Glutamine => 5-Phosphoribosylamine. 5-Phosphoribosylamine + Diphosphate + L-Glutamate <=> L-Glutamine + 5-Phospho-alpha-D-ribose 1-diphosphate + H2O (R01072, EC 2.4.2.14). Catalysed by amidophosphoribosyltransferase: LF65_01109.
Step 2: 5-Phosphoribosylamine => 5'-Phosphoribosylglycinamide. ATP + 5-Phosphoribosylamine + Glycine <=> ADP + Orthophosphate + 5'-Phosphoribosylglycinamide (R04144, EC 6.3.4.13). Catalysed by phosphoribosylamine---glycine ligase: LF65_01113.
Step 3: 5'-Phosphoribosylglycinamide => 5'-Phosphoribosyl-N-formylglycinamide. 10-Formyltetrahydrofolate + 5'-Phosphoribosylglycinamide <=> Tetrahydrofolate + 5'-Phosphoribosyl-N-formylglycinamide (R04325, EC 2.1.2.2). Catalysed by phosphoribosylglycinamide formyltransferase 1: LF65_01111.
Step 4: 5'-Phosphoribosyl-N-formylglycinamide => 2-(Formamido)-N1-(5'-phosphoribosyl)acetamidine. ATP + 5'-Phosphoribosyl-N-formylglycinamide + L-Glutamine + H2O <=> ADP + Orthophosphate + 2-(Formamido)-N1-(5'-phosphoribosyl)acetamidine + L-Glutamate (R04463, EC 6.3.5.3). Catalysed by phosphoribosylformylglycinamidine synthase: LF65_01106.
Step 5: 2-(Formamido)-N1-(5'-phosphoribosyl)acetamidine => Aminoimidazole ribotide. ATP + 2-(Formamido)-N1-(5'-phosphoribosyl)acetamidine <=> ADP + Orthophosphate + Aminoimidazole ribotide (R04208, EC 6.3.3.1). Catalysed by phosphoribosylformylglycinamidine cyclo-ligase: LF65_01110.
Step 6: Aminoimidazole ribotide => 5-Carboxyamino-1-(5-phospho-D-ribosyl)imidazole. Reaction R07404. No gene is listed for this step.
Step 7: 5-Carboxyamino-1-(5-phospho-D-ribosyl)imidazole <=> 1-(5-Phospho-D-ribosyl)-5-amino-4-imidazolecarboxylate (R07405, EC 5.4.99.18). Catalysed by 5-(carboxyamino)imidazole ribonucleotide mutase: LF65_01107.
Step 8: 1-(5-Phospho-D-ribosyl)-5-amino-4-imidazolecarboxylate <=> 1-(5'-Phosphoribosyl)-5-amino-4-(N-succinocarboxamide)-imidazole. ATP + 1-(5-Phospho-D-ribosyl)-5-amino-4-imidazolecarboxylate + L-Aspartate <=> ADP + Orthophosphate + 1-(5'-Phosphoribosyl)-5-amino-4-(N-succinocarboxamide)-imidazole (R04591, EC 6.3.2.6). Catalysed by phosphoribosylaminoimidazole-succinocarboxamide synthase: LF65_01108.
Step 9: 1-(5'-Phosphoribosyl)-5-amino-4-(N-succinocarboxamide)-imidazole <=> 1-(5'-Phosphoribosyl)-5-amino-4-imidazolecarboxamide. 1-(5'-Phosphoribosyl)-5-amino-4-(N-succinocarboxamide)-imidazole <=> Fumarate + 1-(5'-Phosphoribosyl)-5-amino-4-imidazolecarboxamide (R04559, EC 4.3.2.2). Catalysed by adenylosuccinate lyase: LF65_01347.
Step 10: 1-(5'-Phosphoribosyl)-5-amino-4-imidazolecarboxamide => 1-(5'-Phosphoribosyl)-5-formamido-4-imidazolecarboxamide. 10-Formyltetrahydrofolate + 1-(5'-Phosphoribosyl)-5-amino-4-imidazolecarboxamide <=> Tetrahydrofolate + 1-(5'-Phosphoribosyl)-5-formamido-4-imidazolecarboxamide (R04560, EC 2.1.2.3). Catalysed by phosphoribosylaminoimidazolecarboxamide formyltransferase / IMP cyclohydrolase: LF65_01112.
Step 11: 1-(5'-Phosphoribosyl)-5-formamido-4-imidazolecarboxamide <=> IMP. IMP + H2O <=> 1-(5'-Phosphoribosyl)-5-formamido-4-imidazolecarboxamide (R01127, EC 3.5.4.10). Catalysed by phosphoribosylaminoimidazolecarboxamide formyltransferase / IMP cyclohydrolase: LF65_01112.

## Adenine ribonucleotide degradation, AMP => Urate (module M00958, partly present)
Step 1: AMP => IMP. Reaction R00181. No gene is listed for this step.
Step 2: IMP => Inosine. IMP + H2O <=> Inosine + Orthophosphate (R01126, EC 3.1.3.5). Catalysed by 5'/3'-nucleotidase: LF65_01059; 2',3'-cyclic-nucleotide 2'-phosphodiesterase / 3'-nucleotidase / 5'-nucleotidase: LF65_00706.
Step 3: From the substrate of step 1: AMP => Adenosine. AMP + H2O <=> Adenosine + Orthophosphate (R00183, EC 3.1.3.5). Catalysed by 5'/3'-nucleotidase: LF65_01059; 2',3'-cyclic-nucleotide 2'-phosphodiesterase / 3'-nucleotidase / 5'-nucleotidase: LF65_00706.
Step 4: Adenosine => Inosine. Adenosine + H2O <=> Inosine + Ammonia (R01560, EC 3.5.4.4). Catalysed by purine-nucleoside/S-methyl-5'-thioadenosine phosphorylase / adenosine deaminase: LF65_01248.
Step 5: Inosine <=> Hypoxanthine. Inosine + Orthophosphate <=> Hypoxanthine + alpha-D-Ribose 1-phosphate (R01863, EC 2.4.2.1). Catalysed by purine-nucleoside phosphorylase: LF65_03522, LF65_04649; purine-nucleoside/S-methyl-5'-thioadenosine phosphorylase / adenosine deaminase: LF65_01248; purine/pyrimidine-nucleoside phosphorylase: LF65_01936.
Step 6: Hypoxanthine => Xanthine. Hypoxanthine + NAD+ + H2O <=> Xanthine + NADH + H+ (R01768, EC 1.17.1.4). Catalysed by xanthine dehydrogenase FAD-binding subunit: LF65_02155.
Step 7: Xanthine => Urate. Xanthine + NAD+ + H2O <=> Urate + NADH + H+ (R02103, EC 1.17.1.4). Catalysed by xanthine dehydrogenase FAD-binding subunit: LF65_02155.

## Guanine ribonucleotide degradation, GMP => Urate (module M00959, partly present)
Step 1: GMP => Guanosine. GMP + H2O <=> Guanosine + Orthophosphate (R01227, EC 3.1.3.5). Catalysed by 5'/3'-nucleotidase: LF65_01059; 2',3'-cyclic-nucleotide 2'-phosphodiesterase / 3'-nucleotidase / 5'-nucleotidase: LF65_00706.
Step 2: Guanosine <=> Guanine. Guanosine + Orthophosphate <=> Guanine + alpha-D-Ribose 1-phosphate (R02147, EC 2.4.2.1). Catalysed by purine-nucleoside phosphorylase: LF65_03522, LF65_04649; purine-nucleoside/S-methyl-5'-thioadenosine phosphorylase / adenosine deaminase: LF65_01248; purine/pyrimidine-nucleoside phosphorylase: LF65_01936.
Step 3: Guanine => Xanthine. Guanine + H2O <=> Xanthine + Ammonia (R01676, EC 3.5.4.3). Catalysed by guanine deaminase: LF65_02142.
Step 4: Xanthine => Urate. Reaction R02103 (LF65_02155), as in step 7 of module M00958.

## Further reactions
  D-Ribose 5-phosphate => 5-Phospho-alpha-D-ribose 1-diphosphate. ATP + D-Ribose 5-phosphate <=> AMP + 5-Phospho-alpha-D-ribose 1-diphosphate (R01049, EC 2.7.6.1). Catalysed by ribose-phosphate pyrophosphokinase: LF65_00104, LF65_02386, LF65_03099.
  1-(5'-Phosphoribosyl)-5-amino-4-imidazolecarboxamide <=> 5-Amino-4-imidazolecarboxyamide. 1-(5'-Phosphoribosyl)-5-amino-4-imidazolecarboxamide + Diphosphate <=> 5-Amino-4-imidazolecarboxyamide + 5-Phospho-alpha-D-ribose 1-diphosphate (R04378, EC 2.4.2.7). Catalysed by adenine phosphoribosyltransferase: LF65_01754.
  Adenine => Hypoxanthine. Adenine + H2O <=> Hypoxanthine + Ammonia (R01244, EC 3.5.4.2). Catalysed by adenine deaminase: LF65_01409.
  Hypoxanthine => IMP. IMP + Diphosphate <=> Hypoxanthine + 5-Phospho-alpha-D-ribose 1-diphosphate (R01132, EC 2.4.2.8). Catalysed by hypoxanthine phosphoribosyltransferase: LF65_00126, LF65_04747.
  Adenine <=> Deoxyadenosine. Deoxyadenosine + Orthophosphate <=> Adenine + 2-Deoxy-D-ribose 1-phosphate (R02557, EC 2.4.2.1). Catalysed by purine-nucleoside phosphorylase: LF65_03522, LF65_04649.
  dAMP <=> dADP. ATP + dAMP <=> ADP + dADP (R01547, EC 2.7.4.3). Catalysed by adenylate kinase: LF65_00209.
  dAMP <=> Deoxyadenosine. dAMP + H2O <=> Deoxyadenosine + Orthophosphate (R02088, EC 3.1.3.5). Catalysed by 5'/3'-nucleotidase: LF65_01059; 2',3'-cyclic-nucleotide 2'-phosphodiesterase / 3'-nucleotidase / 5'-nucleotidase: LF65_00706.
  Deoxyinosine <=> Hypoxanthine. Deoxyinosine + Orthophosphate <=> Hypoxanthine + 2-Deoxy-D-ribose 1-phosphate (R02748, EC 2.4.2.1). Catalysed by purine-nucleoside phosphorylase: LF65_03522, LF65_04649.
  AMP <=> Adenine. AMP + Diphosphate <=> Adenine + 5-Phospho-alpha-D-ribose 1-diphosphate (R00190, EC 2.4.2.7). Catalysed by adenine phosphoribosyltransferase: LF65_01754.
  Adenosine <=> Adenine. Adenosine + Orthophosphate <=> Adenine + alpha-D-Ribose 1-phosphate (R01561, EC 2.4.2.1). Catalysed by purine-nucleoside phosphorylase: LF65_03522, LF65_04649; purine-nucleoside/S-methyl-5'-thioadenosine phosphorylase / adenosine deaminase: LF65_01248; purine/pyrimidine-nucleoside phosphorylase: LF65_01936.
  Xanthine => Xanthosine 5'-phosphate. Xanthosine 5'-phosphate + Diphosphate <=> Xanthine + 5-Phospho-alpha-D-ribose 1-diphosphate (R02142, EC 2.4.2.22, 2.4.2.8). Catalysed by hypoxanthine phosphoribosyltransferase: LF65_00126, LF65_04747; xanthine phosphoribosyltransferase: LF65_03103.
  Xanthosine 5'-phosphate => Xanthosine. Xanthosine 5'-phosphate + H2O <=> Xanthosine + Orthophosphate (R02719, EC 3.1.3.5). Catalysed by 5'/3'-nucleotidase: LF65_01059; 2',3'-cyclic-nucleotide 2'-phosphodiesterase / 3'-nucleotidase / 5'-nucleotidase: LF65_00706.
  Xanthosine <=> Xanthine. Xanthosine + Orthophosphate <=> Xanthine + alpha-D-Ribose 1-phosphate (R02297, EC 2.4.2.1). Catalysed by purine-nucleoside phosphorylase: LF65_03522, LF65_04649; purine/pyrimidine-nucleoside phosphorylase: LF65_01936.
  Carbamoyl phosphate => HCO3- + Ammonia. ATP + Ammonia + HCO3- <=> ADP + Carbamoyl phosphate + H2O (R00150, EC 2.7.2.2). Catalysed by carbamate kinase: LF65_02139.
  ADP => P1,P4-Bis(5'-adenosyl)tetraphosphate. ADP + ATP <=> Orthophosphate + P1,P4-Bis(5'-adenosyl)tetraphosphate (R00126, EC 2.7.7.53). Catalysed by ATP adenylyltransferase: LF65_01994, LF65_04590.
  ATP => 3',5'-Cyclic AMP. ATP <=> 3',5'-Cyclic AMP + Diphosphate (R00089, EC 4.6.1.1). Catalysed by adenylate cyclase, class 2: LF65_05068.
  ATP => dATP. ATP + Formate <=> dATP + CO2 + H2O (R11634, EC 1.1.98.6). Catalysed by ribonucleoside-triphosphate reductase (formate): LF65_00072.
  Guanine => GMP. GMP + Diphosphate <=> Guanine + 5-Phospho-alpha-D-ribose 1-diphosphate (R01229, EC 2.4.2.22, 2.4.2.8). Catalysed by hypoxanthine phosphoribosyltransferase: LF65_00126, LF65_04747; xanthine phosphoribosyltransferase: LF65_03103.
  dGTP => dGMP. dGTP + H2O <=> dGMP + Diphosphate (R01855, EC 3.6.1.-). Catalysed by XTP/dITP diphosphohydrolase: LF65_00392.
  dGMP <=> Deoxyguanosine. dGMP + H2O <=> Deoxyguanosine + Orthophosphate (R01968, EC 3.1.3.5). Catalysed by 5'/3'-nucleotidase: LF65_01059; 2',3'-cyclic-nucleotide 2'-phosphodiesterase / 3'-nucleotidase / 5'-nucleotidase: LF65_00706.
  dGMP <=> dGDP. ATP + dGMP <=> ADP + dGDP (R02090, EC 2.7.4.8). Catalysed by guanylate kinase: LF65_01264.
  N6-Succino-2-amino-2'-deoxyadenylate => dZMP. N6-Succino-2-amino-2'-deoxyadenylate <=> dZMP + Fumarate (R12851, EC 4.3.2.2). Catalysed by adenylosuccinate lyase: LF65_01347.
  dZMP => dZDP. dZMP + ATP <=> dZDP + ADP (R12852, EC 2.7.4.8). Catalysed by guanylate kinase: LF65_01264.
  dZDP => dZTP. dZDP + ATP <=> dZTP + ADP (R12853, EC 2.7.4.6). Catalysed by nucleoside-diphosphate kinase: LF65_04751.
  Deoxyguanosine <=> Guanine. Deoxyguanosine + Orthophosphate <=> Guanine + 2-Deoxy-D-ribose 1-phosphate (R01969, EC 2.4.2.1). Catalysed by purine-nucleoside phosphorylase: LF65_03522, LF65_04649.
  dGTP => Deoxyguanosine. dGTP + H2O <=> Deoxyguanosine + Triphosphate (R01856, EC 3.1.5.1). Catalysed by dGTPase: LF65_00932.
  GTP => Guanosine 3'-diphosphate 5'-triphosphate. ATP + GTP <=> AMP + Guanosine 3'-diphosphate 5'-triphosphate (R00429, EC 2.7.6.5). Catalysed by GTP diphosphokinase / guanosine-3',5'-bis(diphosphate) 3'-diphosphatase: LF65_01755; GTP pyrophosphokinase: LF65_03203, LF65_05148.
  Guanosine 3'-diphosphate 5'-triphosphate <=> Guanosine 3',5'-bis(diphosphate). Guanosine 3'-diphosphate 5'-triphosphate + H2O <=> Guanosine 3',5'-bis(diphosphate) + Orthophosphate (R03409, EC 3.6.1.11, 3.6.1.40). Catalysed by exopolyphosphatase / guanosine-5'-triphosphate,3'-diphosphate pyrophosphatase: LF65_03113.
  Guanosine 3',5'-bis(diphosphate) <=> GDP. Guanosine 3',5'-bis(diphosphate) + H2O <=> GDP + Diphosphate (R00336, EC 3.1.7.2). Catalysed by GTP diphosphokinase / guanosine-3',5'-bis(diphosphate) 3'-diphosphatase: LF65_01755.
  GTP => 3',5'-Cyclic GMP. GTP <=> 3',5'-Cyclic GMP + Diphosphate (R00434, EC 4.6.1.1). Catalysed by adenylate cyclase, class 2: LF65_05068.
  GTP => dGTP. GTP + Formate <=> dGTP + CO2 + H2O (R11633, EC 1.1.98.6). Catalysed by ribonucleoside-triphosphate reductase (formate): LF65_00072.
  IDP <=> ITP. ATP + IDP <=> ADP + ITP (R00722, EC 2.7.4.6). Catalysed by nucleoside-diphosphate kinase: LF65_04751.
  ITP => IMP. ITP + H2O <=> IMP + Diphosphate (R00720, EC 3.6.1.66). Catalysed by XTP/dITP diphosphohydrolase: LF65_00392.
  ADP-ribose => D-Ribose 5-phosphate. ADP-ribose + H2O <=> AMP + D-Ribose 5-phosphate (R01054, EC 3.6.1.13, 3.6.1.-). Catalysed by ADP-ribose diphosphatase: LF65_02977.
  alpha-D-Ribose 1-phosphate <=> D-Ribose 5-phosphate (R01057, EC 5.4.2.2, 5.4.2.7). Catalysed by phosphoglucomutase: LF65_01035; phosphopentomutase: LF65_03524.
  XTP => Xanthosine 5'-phosphate. XTP + H2O <=> Xanthosine 5'-phosphate + Diphosphate (R02720, EC 3.6.1.66). Catalysed by XTP/dITP diphosphohydrolase: LF65_00392.
  dIDP <=> dITP. ATP + dIDP <=> ADP + dITP (R03530, EC 2.7.4.6). Catalysed by nucleoside-diphosphate kinase: LF65_04751.
  dITP => 2'-Deoxyinosine 5'-phosphate. dITP + H2O <=> 2'-Deoxyinosine 5'-phosphate + Diphosphate (R03531, EC 3.6.1.66). Catalysed by XTP/dITP diphosphohydrolase: LF65_00392.
  2',3'-Cyclic AMP => 3'-AMP. 2',3'-Cyclic AMP + H2O <=> 3'-AMP (R03537, EC 3.1.4.16). Catalysed by 2',3'-cyclic-nucleotide 2'-phosphodiesterase / 3'-nucleotidase / 5'-nucleotidase: LF65_00706.
  3'-AMP => Adenosine. 3'-AMP + H2O <=> Adenosine + Orthophosphate (R01562, EC 3.1.3.6). Catalysed by 5'/3'-nucleotidase: LF65_01059; 2',3'-cyclic-nucleotide 2'-phosphodiesterase / 3'-nucleotidase / 5'-nucleotidase: LF65_00706.
  2',3'-Cyclic GMP => Guanosine 3'-phosphate. 2',3'-Cyclic GMP + H2O <=> Guanosine 3'-phosphate (R05135, EC 3.1.4.16). Catalysed by 2',3'-cyclic-nucleotide 2'-phosphodiesterase / 3'-nucleotidase / 5'-nucleotidase: LF65_00706.
  Guanosine 3'-phosphate => Guanosine. Guanosine 3'-phosphate + H2O <=> Guanosine + Orthophosphate (R02148, EC 3.1.3.6). Catalysed by 5'/3'-nucleotidase: LF65_01059; 2',3'-cyclic-nucleotide 2'-phosphodiesterase / 3'-nucleotidase / 5'-nucleotidase: LF65_00706.
  Sulfate => Adenylyl sulfate. ATP + Sulfate <=> Diphosphate + Adenylyl sulfate (R00529, EC 2.7.7.4). Catalysed by sulfate adenylyltransferase subunit 2: LF65_04696.
  Adenylyl sulfate => P1,P4-Bis(5'-adenosyl)tetraphosphate. Adenylyl sulfate + ATP <=> Sulfate + P1,P4-Bis(5'-adenosyl)tetraphosphate (R01618, EC 2.7.7.53). Catalysed by ATP adenylyltransferase: LF65_01994, LF65_04590.

## Modules complete in this genome
  Adenine ribonucleotide biosynthesis, IMP => ADP,ATP (M00049)
  Guanine ribonucleotide biosynthesis, IMP => GDP,GTP (M00050)
  Deoxyribonucleotide biosynthesis, ADP/GDP/CDP/UDP => dATP/dGTP/dCTP/dUTP (M00053)
  PRPP biosynthesis, ribose-5P => PRPP (M00005)
